One subsystem of Gut microbiome atlas model msp_0467, a genome-scale metabolic model of Firmicutes bacterium CAG:94 (metagenomic species pangenome msp_0467): 4 reactions.
The model file names no subsystems; reactions are grouped by the subsystem or pathway that their identifiers have in BiGG, VMH, KEGG or MetaCyc, so a group may be only a fragment of its pathway.

1. Taurocholate amidohydrolase, EC 3.5.1.24
   H2O + Taurocholate <=> Taurine + Cholate  (cytosol)

2. chenodeoxycholoyltaurine amidohydrolase, EC 3.5.1.24, 3.5.1.74
   H2O + Taurochenodeoxycholate <=> Taurine + Chenodiol  (cytosol)

3. Glycochenodeoxycholate amidohydrolase, EC 3.5.1.24
   H2O + Glycochenodeoxycholate <=> Glycine + Chenodiol  (cytosol)

4. Glycocholate amidohydrolase, EC 3.5.1.24
   H2O + Glycocholate <=> Glycine + Cholate  (cytosol)

Subsystem: Primary bile acid biosynthesis